One subsystem of AGORA2 Carnobacterium maltaromaticum DSM 20342, a genome-scale metabolic model of Carnobacterium maltaromaticum DSM 20342, version 2.01: 5 reactions and 4 genes.

- 2-Oxoglutarate + N6-Acetyl-LL-2,6-diaminoheptanedioate ⇌ N Acetyl L 2 amino 6 oxopimelate + L-glutamate in the cytosol. Acetyl-L,L-diaminopimelate aminotransferase (EC 2.6.1.-), encoded by BR77_RS16655.
- H2O + N6-Acetyl-LL-2,6-diaminoheptanedioate → LL-2,6-Diaminoheptanedioate + Acetate in the cytosol. N-acetyl-L,L-diaminopimelate deacetylase irreversible, encoded by BR77_RS00845.
- LL-2,6-Diaminoheptanedioate ⇌ meso-2,6-Diaminoheptanedioate in the cytosol. diaminopimelate epimerase (EC 5.1.1.7), encoded by BR77_RS05070.
- meso-2,6-Diaminoheptanedioate + H+ → CO2 + L-lysine in the cytosol. diaminopimelate decarboxylase (EC 4.1.1.20), encoded by BR77_RS03565.
- L-2-Amino-6-oxopimelate → H2O + H+ + 2,3,4,5-Tetrahydrodipicolinate in the cytosol. L-2-Amino-6-oxopimelate conversion to 2,3,4,5-Tetrahydrodipicolinate (spontaneous), no gene assigned.

Subsystem: Lysine metabolism